Pathway: Phenazine biosynthesis - Haloferax volcanii wsp1
KEGG pathway hale00405
Organism: Haloferax volcanii wsp1 (Prokaryotes > Archaea > Methanobacteriota > Haloferax)
Projected from a reference pathway through KEGG orthologs, so not all of it need apply to this organism.
Class: Metabolism > Biosynthesis of other secondary metabolites

[Reactions]
  (5S,6S)-6-Amino-5-hydroxycyclohexa-1,3-diene-1-carboxylate <=> (1R,6S)-6-Amino-5-oxocyclohex-2-ene-1-carboxylate (R09707, EC 5.3.3.17). Catalysed by trans-2,3-dihydro-3-hydroxyanthranilate isomerase: G3A49_01095.
  Chorismate => Anthranilate. Chorismate + L-Glutamine <=> Anthranilate + Pyruvate + L-Glutamate (R00986, EC 4.1.3.27). Catalysed by anthranilate synthase component I: trpE (G3A49_15500), pabB (G3A49_03605); anthranilate synthase component II: G3A49_15495, G3A49_03600.
